Exchange and demand reactions in Cyclobacterium marinum DSM 745
Subsystem of KBase model GCF_000222485.1, a genome-scale metabolic model of Cyclobacterium marinum DSM 745. It holds 56 reactions.

Boundary reactions, extracellular space, leaves the system: CO2; Deoxyuridine; Succinate; Vitamin B12r; L-Alanine; Fumarate; L-Arginine; Deoxycytidine; Ornithine; GLCN; Nitrate; Hg2+; Cytidine; Deoxyadenosine; L-Lactate; Nicotinamide ribonucleotide; Glucuronate; Nitrite; Ubiquinone-8; Adenosine; L-Rhamnose; Deoxyinosine; Deoxyguanosine; Uridine; Xylose; Choline; Thymidine; Ubiquinol-8; Cd2+; Cbl; Inosine; D-Galacturonate; Glycerol; L-Glutamate; Vitamin B12; Pb.

Boundary reactions, extracellular space, both ways: Fe2+; Co2+; Mg; Zn2+; Cl-; Mn2+; fe3; D-Glucose; NH3; Na+; Phosphate; Ca2+; K+; O2; H+; H2O; Cu2+; Sulfate.

Boundary reactions, cytosol, leaves the system: glycogen(n-1); Biomass.